One subsystem of SRR9220187.asm1 (Gibbons-Lab/2021_microbiome_course_data), a genome-scale metabolic model of an organism or community that the file does not name: 7 reactions and 1 gene.
The model file names no subsystems; reactions are grouped by the subsystem or pathway that their identifiers have in BiGG, VMH, KEGG or MetaCyc, so a group may be only a fragment of its pathway.

1. Levulinate CoA ligase
   4 Oxopentanoate + ATP + CoA -> 4 Oxopentanoyl CoA + AMP + Diphosphate  (cytosol)

2. 4 Oxopentanoyl CoA 4 dehydrogenase (NAD)
   4 Oxopentanoyl CoA + H+ + NADH -> 4 Hydroxypentanoyl CoA + NAD+  (cytosol)
   Genes: k141_155_8

3. 4 Hydroxypentanoyl CoA kinase
   4 Hydroxypentanoyl CoA + ATP -> 4 Phosphooxypentanoyl CoA + ADP + H+  (cytosol)

4. 4 (Phosphooxy pentanoyl CoA mutase
   4 Phosphooxypentanoyl CoA -> 3 Pentenoyl CoA + Phosphate  (cytosol)

5. 4 (Phosphooxy pentanoyl CoA mutase
   3 Pentenoyl CoA <-> 2 Pentenoyl CoA  (cytosol)

6. 4 (Phosphooxy pentanoyl CoA mutase
   2 Pentenoyl CoA + H2O -> 3-Hydroxypentoyl-CoA  (cytosol)

7. 4 Oxopentanoyl CoA 4 dehydrogenase (NADP)
   4 Oxopentanoyl CoA + H+ + NADPH -> 4 Hydroxypentanoyl CoA + NADP+  (cytosol)
   Genes: k141_155_8

Subsystem: Alternate Carbon, Levulinate Metabolism